Peptidoglycan biosynthesis - Burkholderia cenocepacia DDS 22E-1
KEGG pathway bcen00550
Organism: Burkholderia cenocepacia DDS 22E-1 (Prokaryotes > Bacteria > Betaproteobacteria > Burkholderia)
Derived from the reference map by orthology, which does not show that the pathway is active here.
Class: Metabolism > Glycan biosynthesis and metabolism

Reactions:
- UDP-N-acetyl-alpha-D-glucosamine => UDP-N-acetyl-3-(1-carboxyvinyl)-D-glucosamine. Phosphoenolpyruvate + UDP-N-acetyl-alpha-D-glucosamine <=> UDP-N-acetyl-3-(1-carboxyvinyl)-D-glucosamine + Orthophosphate (R00660, EC 2.5.1.7). Catalysed by UDP-N-acetylglucosamine 1-carboxyvinyltransferase: murA (DM39_240), DM39_3491.
- UDP-N-acetyl-3-(1-carboxyvinyl)-D-glucosamine => UDP-N-acetylmuramate. UDP-N-acetylmuramate + NAD+ <=> UDP-N-acetyl-3-(1-carboxyvinyl)-D-glucosamine + NADH + H+ (R03191, EC 1.3.1.98). Catalysed by UDP-N-acetylmuramate dehydrogenase: murB (DM39_2639).
- UDP-N-acetylmuramate => UDP-N-acetylmuramoyl-L-alanine. ATP + UDP-N-acetylmuramate + L-Alanine <=> ADP + Orthophosphate + UDP-N-acetylmuramoyl-L-alanine (R03193, EC 6.3.2.8). Catalysed by UDP-N-acetylmuramate--alanine ligase: murC (DM39_374).
- UDP-N-acetylmuramoyl-L-alanine => UDP-N-acetylmuramoyl-L-alanyl-D-glutamate. ATP + UDP-N-acetylmuramoyl-L-alanine + D-Glutamate <=> ADP + Orthophosphate + UDP-N-acetylmuramoyl-L-alanyl-D-glutamate (R02783, EC 6.3.2.9). Catalysed by UDP-N-acetylmuramoylalanine--D-glutamate ligase: murD (DM39_371).
- UDP-N-acetylmuramoyl-L-alanyl-gamma-D-glutamyl-L-lysine + D-Alanyl-D-alanine => UDPMurNAc(oyl-L-Ala-D-gamma-Glu-L-Lys-D-Ala-D-Ala). ATP + UDP-N-acetylmuramoyl-L-alanyl-gamma-D-glutamyl-L-lysine + D-Alanyl-D-alanine <=> ADP + Orthophosphate + UDPMurNAc(oyl-L-Ala-D-gamma-Glu-L-Lys-D-Ala-D-Ala) (R04573, EC 6.3.2.10). Catalysed by UDP-N-acetylmuramoyl-tripeptide--D-alanyl-D-alanine ligase: murF (DM39_369).
- UDPMurNAc(oyl-L-Ala-D-gamma-Glu-L-Lys-D-Ala-D-Ala) + di-trans,poly-cis-Undecaprenyl phosphate => MurAc(oyl-L-Ala-D-gamma-Glu-L-Lys-D-Ala-D-Ala)-diphospho-undecaprenol. UDPMurNAc(oyl-L-Ala-D-gamma-Glu-L-Lys-D-Ala-D-Ala) + di-trans,poly-cis-Undecaprenyl phosphate <=> UMP + MurAc(oyl-L-Ala-D-gamma-Glu-L-Lys-D-Ala-D-Ala)-diphospho-undecaprenol (R05629, EC 2.7.8.13). Catalysed by phospho-N-acetylmuramoyl-pentapeptide-transferase: mraY (DM39_370).
- MurAc(oyl-L-Ala-D-gamma-Glu-L-Lys-D-Ala-D-Ala)-diphospho-undecaprenol => Undecaprenyl-diphospho-N-acetylmuramoyl-(N-acetylglucosamine)-L-alanyl-gamma-D-glutamyl-L-lysyl-D-alanyl-D-alanine. MurAc(oyl-L-Ala-D-gamma-Glu-L-Lys-D-Ala-D-Ala)-diphospho-undecaprenol + UDP-N-acetyl-alpha-D-glucosamine <=> Undecaprenyl-diphospho-N-acetylmuramoyl-(N-acetylglucosamine)-L-alanyl-gamma-D-glutamyl-L-lysyl-D-alanyl-D-alanine + UDP (R05662, EC 2.4.1.227). Catalysed by UDP-N-acetylglucosamine--N-acetylmuramyl-(pentapeptide) pyrophosphoryl-undecaprenol N-acetylglucosamine transferase: murG (DM39_373).
- UDP-N-acetylmuramoyl-L-alanyl-D-glutamate => UDP-N-acetylmuramoyl-L-alanyl-gamma-D-glutamyl-meso-2,6-diaminopimelate. ATP + UDP-N-acetylmuramoyl-L-alanyl-D-glutamate + meso-2,6-Diaminoheptanedioate <=> ADP + Orthophosphate + UDP-N-acetylmuramoyl-L-alanyl-gamma-D-glutamyl-meso-2,6-diaminopimelate (R02788, EC 6.3.2.13). Catalysed by UDP-N-acetylmuramoyl-L-alanyl-D-glutamate--2,6-diaminopimelate ligase: murE (DM39_368).
- UDP-N-acetylmuramoyl-L-alanyl-gamma-D-glutamyl-meso-2,6-diaminopimelate + D-Alanyl-D-alanine => UDP-N-acetylmuramoyl-L-alanyl-D-glutamyl-6-carboxy-L-lysyl-D-alanyl-D-alanine. ATP + UDP-N-acetylmuramoyl-L-alanyl-gamma-D-glutamyl-meso-2,6-diaminopimelate + D-Alanyl-D-alanine <=> ADP + Orthophosphate + UDP-N-acetylmuramoyl-L-alanyl-D-glutamyl-6-carboxy-L-lysyl-D-alanyl-D-alanine (R04617, EC 6.3.2.10). Catalysed by UDP-N-acetylmuramoyl-tripeptide--D-alanyl-D-alanine ligase: murF.
- UDP-N-acetylmuramoyl-L-alanyl-D-glutamyl-6-carboxy-L-lysyl-D-alanyl-D-alanine + di-trans,poly-cis-Undecaprenyl phosphate => Undecaprenyl-diphospho-N-acetylmuramoyl-L-alanyl-D-glutamyl-meso-2,6-diaminopimeloyl-D-alanyl-D-alanine. UDP-N-acetylmuramoyl-L-alanyl-D-glutamyl-6-carboxy-L-lysyl-D-alanyl-D-alanine + di-trans,poly-cis-Undecaprenyl phosphate <=> UMP + Undecaprenyl-diphospho-N-acetylmuramoyl-L-alanyl-D-glutamyl-meso-2,6-diaminopimeloyl-D-alanyl-D-alanine (R05630, EC 2.7.8.13). Catalysed by phospho-N-acetylmuramoyl-pentapeptide-transferase: mraY.
- Undecaprenyl-diphospho-N-acetylmuramoyl-L-alanyl-D-glutamyl-meso-2,6-diaminopimeloyl-D-alanyl-D-alanine => Undecaprenyl-diphospho-N-acetylmuramoyl-(N-acetylglucosamine)-L-alanyl-D-glutamyl-meso-2,6-diaminopimeloyl-D-alanyl-D-alanine. Undecaprenyl-diphospho-N-acetylmuramoyl-L-alanyl-D-glutamyl-meso-2,6-diaminopimeloyl-D-alanyl-D-alanine + UDP-N-acetyl-alpha-D-glucosamine <=> Undecaprenyl-diphospho-N-acetylmuramoyl-(N-acetylglucosamine)-L-alanyl-D-glutamyl-meso-2,6-diaminopimeloyl-D-alanyl-D-alanine + UDP (R05032, EC 2.4.1.227). Catalysed by UDP-N-acetylglucosamine--N-acetylmuramyl-(pentapeptide) pyrophosphoryl-undecaprenol N-acetylglucosamine transferase: murG.
- UDP-N-acetyl-3-(1-carboxyvinyl)-D-glucosamine => UDP-N-acetylmuramate. UDP-N-acetylmuramate + NADP+ <=> UDP-N-acetyl-3-(1-carboxyvinyl)-D-glucosamine + NADPH + H+ (R03192, EC 1.3.1.98). Catalysed by UDP-N-acetylmuramate dehydrogenase: murB.
- D-Alanine <=> D-Alanyl-D-alanine. ATP + 2 D-Alanine <=> ADP + Orthophosphate + D-Alanyl-D-alanine (R01150, EC 6.3.2.4). Catalysed by D-alanine-D-alanine ligase: ddlB (DM39_375).
- trans,trans-Farnesyl diphosphate => di-trans,poly-cis-Undecaprenyl diphosphate. trans,trans-Farnesyl diphosphate + 8 Isopentenyl diphosphate <=> di-trans,poly-cis-Undecaprenyl diphosphate + 8 Diphosphate (R06447, EC 2.5.1.31). Catalysed by undecaprenyl diphosphate synthase: uppS (DM39_2078).
- di-trans,poly-cis-Undecaprenyl diphosphate => di-trans,poly-cis-Undecaprenyl phosphate. di-trans,poly-cis-Undecaprenyl diphosphate + H2O <=> di-trans,poly-cis-Undecaprenyl phosphate + Orthophosphate (R05627, EC 3.6.1.27). Catalysed by undecaprenyl-diphosphatase: DM39_1199, uppP (DM39_731); undecaprenyl-diphosphatase: DM39_4983.

Other genes on the map:
- mtgA (DM39_425): monofunctional biosynthetic peptidoglycan transglycosylase [K03814; EC 2.4.99.28]
- DM39_5228: penicillin-binding , 1A family protein [K05366; EC 2.4.99.28, 3.4.16.4]
- DM39_203: penicillin-binding , 1A family protein [K05366; EC 2.4.99.28, 3.4.16.4]
- DM39_3529: penicillin binding transpeptidase domain protein [K05366; EC 2.4.99.28, 3.4.16.4]
- DM39_1920: penicillin-binding , 1A family protein [K05366; EC 2.4.99.28, 3.4.16.4]
- DM39_5381: penicillin binding transpeptidase domain protein [K05366; EC 2.4.99.28, 3.4.16.4]
- pbpC (DM39_5471): penicillin-binding protein 1C [K05367; EC 2.4.99.28]
- pbpC (DM39_6097): penicillin-binding protein 1C [K05367; EC 2.4.99.28]
- mrdA (DM39_3212): penicillin-binding protein 2 [K05515; EC 3.4.16.4]
- DM39_367: penicillin binding transpeptidase domain protein [K03587; EC 3.4.16.4]
- DM39_3644: penicillin binding transpeptidase domain protein [K03587; EC 3.4.16.4]
- DM39_2982: D-alanyl-D-alanine carboxypeptidase family protein [K07258; EC 3.4.16.4]
- dacB (DM39_2703): D-alanyl-D-alanine carboxypeptidase/D-alanyl-D-alanine-endopeptidase [K07259; EC 3.4.16.4, 3.4.21.-]
